One subsystem of SRR9221957.asm1 (Gibbons-Lab/2021_microbiome_course_data), a genome-scale metabolic model of an organism or community that the file does not name: 8 reactions and 1 gene.
The model file names no subsystems; reactions are grouped by the subsystem or pathway that their identifiers have in BiGG, VMH, KEGG or MetaCyc, so a group may be only a fragment of its pathway.

1. NADH hydratase
   H2O + NADH → (R)-NADHX  (cytosol)
   Genes: k79_91_24 (can also be spontaneous)

2. NADHX epimerase
   Adenosine 5'-(3-{5-[(2S)-5-carbamoyl-2-hydroxy-3,4-dihydropyridin-1-yl]-5-deoxy-?-D-ribofuranosyl} dihydrogen diphosphate) ⇌ (R)-NADHX  (cytosol)

3. NADH hydratase
   H2O + NADH → Adenosine 5'-(3-{5-[(2S)-5-carbamoyl-2-hydroxy-3,4-dihydropyridin-1-yl]-5-deoxy-?-D-ribofuranosyl} dihydrogen diphosphate)  (cytosol)
   Genes: k79_91_24 (can also be spontaneous)

4. NADHX dehydratase
   ADP + Adenosine 5'-(3-{5-[(2S)-5-carbamoyl-2-hydroxy-3,4-dihydropyridin-1-yl]-5-deoxy-?-D-ribofuranosyl} dihydrogen diphosphate) → AMP + H+ + NADH + Phosphate  (cytosol)

5. NADPH hydratase
   H2O + NADPH → (R)-NADPHX  (cytosol)
   Genes: k79_91_24 (can also be spontaneous)

6. NADPHX epimerase
   (R)-NADPHX ⇌ (S)-NADPHX  (cytosol)

7. NADPHX dehydratase
   ADP + (S)-NADPHX → AMP + H+ + NADPH + Phosphate  (cytosol)

8. NADPH hydratase
   H2O + NADPH → (S)-NADPHX  (cytosol)
   Genes: k79_91_24 (can also be spontaneous)

Subsystem: Metabolite Repair